84135.157 (emmamglass/ProbioticsAndWomensHealth): Glycerophospholipid metabolism
Organism: Gemella sanguinis
11 reactions and 8 genes.
The model file names no subsystems; reactions are grouped by the subsystem or pathway that their identifiers have in BiGG, VMH, KEGG or MetaCyc, so a group may be only a fragment of its pathway.
Identifiers like gsa:FOC50_05990 are KEGG genes, often of other species, which seem to stand in for this genome's matching genes.

- Glycerophosphoethanolamine + H2O => Aminoethanol + H+ + Glycerol-3-phosphate in the cytosol. Glycerophosphodiester phosphodiesterase (Glycerophosphoethanolamine) (EC 3.1.4.2, 3.1.4.46), encoded by gsa:FOC50_05990.
- NAD + Glycerol-3-phosphate <=> Glycerone-phosphate + NADH + H+ in the cytosol. 1.1.1.8-RXN (EC 1.1.1.94), encoded by gsa:FOC50_07150.
- NADP + Glycerol-3-phosphate <=> NADPH + H+ + Glycerone-phosphate in the cytosol. Glycerol-3-Phosphate Dehydrogenase (Nad(P)+)-(Nadp) (EC 1.1.1.94), encoded by gsa:FOC50_07150.
- Glycerol-3-phosphate + CDP-diacylglycerol <=> Phosphatidylglycerophosphate + CMP + H+ in the cytosol. CDPdiacylglycerol:sn-glycerol-3-phosphate 3-phosphatidyltransferase (EC 2.7.8.5), encoded by gsa:FOC50_08315.
- CTP + Glycerol-3-phosphate <=> PPi + CDPglycerol in the cytosol. CTP:sn-glycerol-3-phosphate cytidylyltransferase (EC 2.7.7.39), no gene assigned.
- H2O + Phosphatidylethanolamine <=> H+ + Aminoethanol + 1,2-diacyl-sn-glycerol 3-phosphate in the cytosol. Phosphatidylethanolamine phosphatidohydrolase (EC 3.1.4.4), encoded by dms:E8L03_04965.
- Lecithin + H2O <=> H+ + Choline + 1,2-diacyl-sn-glycerol 3-phosphate in the cytosol. Phosphatidylcholine phosphatidohydrolase (EC 3.1.4.4), encoded by dms:E8L03_04965.
- CTP + 1,2-diacyl-sn-glycerol 3-phosphate <=> PPi + CDP-diacylglycerol in the cytosol. CTP:phosphatidate cytidyltransferase (EC 2.7.7.41), encoded by gsa:FOC50_07080.
- Glycerophosphocholine + H2O => Choline + H+ + Glycerol-3-phosphate in the cytosol. Sn-Glycero-3-Phosphocholine Glycerophosphohydrolase (EC 3.1.4.2, 3.1.4.46), encoded by gsa:FOC50_05990.
- 2 Phosphatidylglycerol <=> Cardiolipin + Glycerol in the cytosol. cardiolipin synthase (EC 2.7.8.-), encoded by gsa:FOC50_01785.
- ps_BS + H+ <=> Phosphatidylethanolamine + CO2 in the cytosol. Phsophatidyl-L-serine carboxy-lyase (EC 4.1.1.65), encoded by lbi:LEPBI_I2554 or gsa:FOC50_02335.

Genes: gsa:FOC50_07150, gsa:FOC50_05990, gsa:FOC50_01785, lbi:LEPBI_I2554, gsa:FOC50_02335, dms:E8L03_04965, gsa:FOC50_07080, gsa:FOC50_08315